AGORA2 Campylobacter coli 202 04, a genome-scale metabolic model of Campylobacter coli 202 04: subsystems with one or two reactions

Ascorbate and aldarate metabolism
- 2-Dehydro-3-deoxy-L-pentonate => 2,5-Dioxopentanoate + H2O in the cytosol. 2-Dehydro-3-deoxy-L-arabinonate hydro-lyase (EC 4.2.1.43), encoded by WP_002822388.1 or CCO69_RS08345.
- L-gulono-1,4-lactone + H2O <=> L-gulonate + H+ in the cytosol. L-Gulono-1,4-lactone lactonohydrolase, encoded by pth [WP_002778160.1].

Benzoate degradation
- 2-Hydroxymuconate <=> 4-Oxalocrotonate in the cytosol. 4-oxalocrotonate tautomerase (EC 5.3.2.6), encoded by CCO69_RS06190.
- 2-Carboxy-2,5-dihydro-5-oxofuran-2-acetate + H+ => 5-Oxo-4,5-dihydrofuran-2-acetate + CO2 in the cytosol. 4-carboxymuconolactone decarboxylase (EC 4.1.1.44), encoded by trpC [WP_002780808.1].

Butanoate metabolism
- 2-Oxoglutarate + H+ + NADH <=> 2-hydroxyglutarate + NAD+ in the cytosol. 2-hydroxyglutarate dehydrogenase (EC 1.1.99.2), encoded by serA [WP_002781748.1].

Toluene degradation
- (Hydroxymethylphenyl)succinyl-CoA + NAD+ <=> Benzoylsuccinyl-CoA + H+ + NADH in the cytosol. (3S)-3-Hydroxyacyl-CoA:NAD+ oxidoreductase, encoded by WP_002823266.1.
- 4-Methylmuconolactone <=> 3-Methylmuconolactone in the cytosol. 4-Carboxymethyl-4-methylbut-2-en-1,4-olide methylmutase, encoded by purE [WP_002776481.1].

Aminobenzoate degradation
- 4-hydroxybenzoate + H+ <=> CO2 + Phenol in the cytosol. 4 hydroxybenzoate carboxy lyase phenol forming, encoded by FOC43_RS03415 [WP_002776781.1] or CCO69_RS03675 or WP_002790132.1.
- Benzamide + H2O => benzoate + Ammonium in the cytosol. Acylamide aminohydrolase (EC 3.5.1.4), encoded by CCO69_RS01115.

Plant polysaccharide degradation
- Apigenin 7-O-beta-D-glucoside + UDP-apiose <=> Apigenin 7-O-[beta-D-apiosyl-(1->2)-beta-D-glucoside] + H+ + UDP in the cytosol. UDP-apiose:apigenin 7-O-beta-D-glucoside 2-O-beta-D-apiofuranosyltransferase, encoded by CCO69_RS02760.

Steroid metabolism
- Acetyl-CoA + cortisol <=> CoA + Hydrocortisone acetate in the cytosol. Acetyl-CoA:cortisol O-acetyltransferase, encoded by WP_002823200.1.
- 25(S)-trihydroxycoprostanoyl-CoA + NAD+ <=> 3a,7a-Dihydroxy-5b-24-oxocholestanoyl-CoA + H+ + NADH in the cytosol. 3alpha,7alpha,24-trihydroxy-5beta-cholestanoyl-CoA oxidoreductase (NAD), encoded by WP_002823266.1.

Nucleotide salvage pathway
- Adenine + 5-Phospho-alpha-D-ribose 1-diphosphate => AMP + Diphosphate in the cytosol. Adenine Phosphoribosyltransferase (EC 2.4.2.7, 2.4.2.8), encoded by CCO69_RS04145 or apt [WP_002779611.1].
- 5-Phospho-alpha-D-ribose 1-diphosphate + uracil => Diphosphate + UMP in the cytosol. uracil phosphoribosyltransferase (EC 2.4.2.9), encoded by unknown gene and (CCO69_RS01885 or upp [WP_002788402.1]).

Transport, extracellular
- Benzamide [extracellular space] <=> Benzamide [periplasm]. Benzamide diffusion extracellular to periplasm, no gene assigned.

C5-branched dibasic acid metabolism
- (3S)-Citryl-CoA <=> Acetyl-CoA + H+ + Oxaloacetate in the cytosol. (3S)-citryl-CoA oxaloacetate-lyase (acetyl-CoA-forming), encoded by mltG [WP_002776077.1] or CCO69_RS01230.

Squalene and cholesterol synthesis
- (R)-5-Diphosphomevalonate + ATP => ADP + CO2 + Isopentenyl diphosphate + phosphate in the cytosol. Diphosphomevalonate Decarboxylase, Cytosol, encoded by hemE [WP_002789869.1].
- Farnesyl diphosphate <=> alpha-Farnesene + Diphosphate in the cytosol. (2E,6E)-farnesyl-diphosphate diphosphate-lyase(alpha-farnesene-forming), encoded by CCO69_RS04465 or WP_002822764.1.

tRNA Charging
- L-Glutamyl-tRNA(Glu) + H+ + NADPH => L-Glutamate 1-semialdehyde + NADP+ + tRNA (Glu) in the cytosol. glutamyl-tRNA reductase (EC 1.2.1.70), encoded by WP_002776103.1 or CCO69_RS05275.
- ATP + L-glutamate + tRNA (Glu) => AMP + L-Glutamyl-tRNA(Glu) + Diphosphate in the cytosol. Glutamyl-tRNA synthetase (EC 6.1.1.17), encoded by CCO69_RS01875.

Taurine and hypotaurine metabolism
- L-cysteate(1-) + H+ => CO2 + Taurine in the cytosol. 3-Sulfoalanine Carboxy-Lyase (EC 4.1.1.15, 4.1.1.29), encoded by speA [WP_002776646.1] or CCO69_RS00515.
- L-arginine + Taurine <=> Ornithine + Taurocyamine in the cytosol. L-arginine:taurine amidinotransferase, encoded by FOC43_RS06105 [WP_002778066.1] or CCO69_RS06295.

Histone phosphorylation
- Protein serine <=> [Protein]-D-serine in the cytosol. [Protein]-L-serine epimerase, encoded by CCO69_RS04555 or murI [WP_002778852.1].
- ATP + Protein histidine => ADP + H+ + Protein N-pros-phosphohistidine in the cytosol. ATP:protein-L-histidine N(pi)-phosphotransferase, encoded by CCO69_RS05835 or WP_002822662.1.

Nicotine degradation
- Methylitaconate <=> 2,3-Dimethylmaleate in the cytosol. Methylitaconate delta2-delta3-isomerase, encoded by FOC43_RS03075 [WP_002781375.1].

Limonene and pinene degradation
- cis-2-Methyl-5-isopropylhexa-2,5-dienal + H2O + NAD+ <=> cis-2-Methyl-5-isopropylhexa-2,5-dienoic acid + 2 H+ + NADH in the cytosol. cis-2-Methyl-5-isopropylhexa-2,5-dienal dehydrogenase, encoded by WP_002783302.1 or CCO69_RS02915.
- H2O + NAD+ + trans-2-Methyl-5-isopropylhexa-2,5-dienal <=> 2 H+ + NADH + trans-2-Methyl-5-isopropylhexa-2,5-dienoic acid in the cytosol. trans-2-Methyl-5-isopropylhexa-2,5-dienal dehydrogenase, encoded by CCO69_RS02915 or WP_002783302.1.

Naphthalene degradation
- 2-Methylnaphthalene + Fumarate => Naphthyl-2-methyl-succinic acid in the cytosol. Spore photoproduct lyase (EC 4.1.99.-), encoded by FOC43_RS01160 [WP_002777613.1].

Cyanoamino acid metabolism
- (Z)-Phenylacetaldehyde oxime <=> Benzyl cyanide + H2O in the cytosol. (Z)-phenylacetaldehyde-oxime hydro-lyase, encoded by CCO69_RS04040 or WP_002786429.1.

Oxidative phosphorylation
- H2O + Diphosphate => H+ + 2 phosphate in the cytosol. Inorganic Diphosphatase (EC 3.6.1.1), encoded by ppa [WP_002776378.1] or CCO69_RS05655.

Carbon fixation in photosynthetic organisms
- H2O + Sedoheptulose 1,7-bisphosphate => phosphate + Sedoheptulose 7-phosphate in the cytosol. Sedoheptulose 1,7-bisphosphate 1-phosphohydrolase, encoded by CCO69_RS07760.

Starch and sucrose metabolism
- 2 Sucrose <=> 1F-beta-D-Fructosylsucrose + D-glucose in the cytosol. Sucrose:sucrose 1F-beta-D-fructosyltransferase, encoded by FOC43_RS06360 [WP_002783644.1] or CCO69_RS04835 or FOC43_RS00735 [WP_002785706.1].

Isoquinoline alkaloid biosynthesis
- S-Adenosyl-L-methionine + Phospholipid olefinic fatty acid <=> S-Adenosyl-L-homocysteine + H+ + Phospholipid methylene fatty acid in the cytosol. S-Adenosyl-L-methionine:unsaturated-phospholipid methyltransferase, encoded by CCO69_RS06520.

Selenoamino acid metabolism
- ATP + H2O + Selenide => AMP + phosphate + Selenophosphate in the cytosol. Selenophosphate Synthase (EC 2.7.9.3), encoded by CCO69_RS07150.

Bile acid synthesis
- NAD+ + 5beta-cholestane-3alpha,7alpha,26-triol <=> H+ + NADH + 3alpha,7alpha-dihydroxy-5beta-cholestan-26-al in the cytosol. Alcohol Dehydrogenase Bile Acid Biosynthesis, encoded by WP_002823269.1 or CCO69_RS04310.